Pathway: Histidine metabolism - Arthrobacter sp. EM1
KEGG pathway arte00340
Organism: Arthrobacter sp. EM1 (Prokaryotes > Bacteria > Actinomycetota > Arthrobacter)
Projected from a reference pathway through KEGG orthologs, so not all of it need apply to this organism.
Only part of this genome's gene assignments is listed here.
Class: Metabolism > Amino acid metabolism

Histidine biosynthesis, PRPP => histidine (module M00026, complete in this genome):
(1) 5-Phospho-alpha-D-ribose 1-diphosphate <=> 1-(5-Phospho-D-ribosyl)-ATP. 1-(5-Phospho-D-ribosyl)-ATP + Diphosphate <=> ATP + 5-Phospho-alpha-D-ribose 1-diphosphate (R01071, EC 2.4.2.17). Catalysed by ATP phosphoribosyltransferase: hisG (QI450_05515).
(2) 1-(5-Phospho-D-ribosyl)-ATP => Phosphoribosyl-AMP. Reaction R04035.
(3) Phosphoribosyl-AMP => 5-(5-Phospho-D-ribosylaminoformimino)-1-(5-phosphoribosyl)-imidazole-4-carboxamide. Phosphoribosyl-AMP + H2O <=> 5-(5-Phospho-D-ribosylaminoformimino)-1-(5-phosphoribosyl)-imidazole-4-carboxamide (R04037, EC 3.5.4.19). Catalysed by phosphoribosyl-AMP cyclohydrolase: hisI (QI450_05530).
(4) 5-(5-Phospho-D-ribosylaminoformimino)-1-(5-phosphoribosyl)-imidazole-4-carboxamide => N-(5'-Phospho-D-1'-ribulosylformimino)-5-amino-1-(5''-phospho-D-ribosyl)-4-imidazolecarboxamide. Reaction R04640.
(5) N-(5'-Phospho-D-1'-ribulosylformimino)-5-amino-1-(5''-phospho-D-ribosyl)-4-imidazolecarboxamide => D-erythro-1-(Imidazol-4-yl)glycerol 3-phosphate. N-(5'-Phospho-D-1'-ribulosylformimino)-5-amino-1-(5''-phospho-D-ribosyl)-4-imidazolecarboxamide + L-Glutamine <=> D-erythro-1-(Imidazol-4-yl)glycerol 3-phosphate + 1-(5'-Phosphoribosyl)-5-amino-4-imidazolecarboxamide + L-Glutamate (R04558, EC 4.3.2.10). Catalysed by imidazole glycerol-phosphate synthase subunit HisF: hisF (QI450_05520); imidazole glycerol-phosphate synthase subunit HisH: hisH (QI450_04425).
(6) D-erythro-1-(Imidazol-4-yl)glycerol 3-phosphate => 3-(Imidazol-4-yl)-2-oxopropyl phosphate. Reaction R03457.
(7) 3-(Imidazol-4-yl)-2-oxopropyl phosphate <=> L-Histidinol phosphate. Reaction R03243.
(8) L-Histidinol phosphate => L-Histidinol. L-Histidinol phosphate + H2O <=> L-Histidinol + Orthophosphate (R03013, EC 3.1.3.15). Catalysed by histidinol-phosphatase: hisN (QI450_10900).
(9) L-Histidinol => L-Histidinal. L-Histidinol + NAD+ <=> L-Histidinal + NADH + H+ (R03012, EC 1.1.1.23). Catalysed by histidinol dehydrogenase: hisD (QI450_05050).
(10) L-Histidinal => L-Histidine. L-Histidinal + H2O + NAD+ <=> L-Histidine + NADH + H+ (R01163, EC 1.1.1.23). Catalysed by histidinol dehydrogenase: hisD.

Further reactions:
- L-Histidine => Urocanate. L-Histidine <=> Urocanate + Ammonia (R01168, EC 4.3.1.3). Catalysed by histidine ammonia-lyase: hutH (QI450_17945).
- N-Formimino-L-glutamate => L-Glutamate. N-Formimino-L-glutamate + H2O <=> L-Glutamate + Formamide (R02285, EC 3.5.3.8). Catalysed by formiminoglutamase: hutG (QI450_00040).

Modules complete in this genome:
- Histidine biosynthesis, PRPP => histidine (M00026)
